One subsystem of MegaModel for ASV00058 from 10 GCFs (ModelSEED/ProjectNotebooks), a genome-scale metabolic model of Limosilactobacillus reuteri MM2-3: 146 reactions and 111 genes.
The model file names no subsystems; reactions are grouped by the subsystem or pathway that their identifiers have in BiGG, VMH, KEGG or MetaCyc, so a group may be only a fragment of its pathway.

- ATP + Water → ADP + proton + hydrogenphosphate in the cytosol. Demand for ATP, Cytosolic, no gene assigned.
- → DNA replication in the cytosol. DNA replication, encoded by 585517.3.peg.1015 and 585517.3.peg.1021 and 585517.3.peg.1290 and 585517.3.peg.1382 and 585517.3.peg.1389 and 585517.3.peg.1394 and 585517.3.peg.1395 and 585517.3.peg.1404 and 585517.3.peg.1418 and 585517.3.peg.1422 and 585517.3.peg.1423 and 585517.3.peg.1727 and 585517.3.peg.1799 and 585517.3.peg.1814 and 585517.3.peg.406 and 585517.3.peg.407 and 585517.3.peg.410 and 585517.3.peg.411 and 585517.3.peg.413 and 585517.3.peg.640 and 585517.3.peg.641.
- → Protein biosynthesis in the cytosol. Protein biosynthesis, encoded by 585517.3.peg.1033 and 585517.3.peg.1038 and 585517.3.peg.1042 and 585517.3.peg.1045 and 585517.3.peg.1242 and 585517.3.peg.1291 and 585517.3.peg.1292 and 585517.3.peg.1324 and 585517.3.peg.1331 and 585517.3.peg.1365 and 585517.3.peg.1368 and 585517.3.peg.1380 and 585517.3.peg.1381 and 585517.3.peg.1500 and 585517.3.peg.1591 and 585517.3.peg.1598 and 585517.3.peg.1618 and 585517.3.peg.1648 and 585517.3.peg.1653 and 585517.3.peg.1677 and 585517.3.peg.1702 and 585517.3.peg.1729 and 585517.3.peg.1730 and 585517.3.peg.1741 and 585517.3.peg.1752 and 585517.3.peg.1753 and 585517.3.peg.1760 and 585517.3.peg.1769 and 585517.3.peg.1780 and 585517.3.peg.1782 and 585517.3.peg.1800 and 585517.3.peg.1807 and 585517.3.peg.1818 and 585517.3.peg.286 and 585517.3.peg.303 and 585517.3.peg.319 and 585517.3.peg.345 and 585517.3.peg.405 and 585517.3.peg.412 and 585517.3.peg.414 and 585517.3.peg.416 and 585517.3.peg.500 and 585517.3.peg.552 and 585517.3.peg.636 and 585517.3.peg.637 and 585517.3.peg.638 and 585517.3.peg.646 and 585517.3.peg.647 and 585517.3.peg.652 and 585517.3.peg.654 and 585517.3.peg.655 and 585517.3.peg.656 and 585517.3.peg.660 and 585517.3.peg.661 and 585517.3.peg.662 and 585517.3.peg.663 and 585517.3.peg.664 and 585517.3.peg.665 and 585517.3.peg.666 and 585517.3.peg.667 and 585517.3.peg.668 and 585517.3.peg.669 and 585517.3.peg.670 and 585517.3.peg.671 and 585517.3.peg.672 and 585517.3.peg.673 and 585517.3.peg.674 and 585517.3.peg.675 and 585517.3.peg.676 and 585517.3.peg.677 and 585517.3.peg.678 and 585517.3.peg.679 and 585517.3.peg.680 and 585517.3.peg.683 and 585517.3.peg.684 and 585517.3.peg.964 and 585517.3.peg.993 and 585517.3.peg.997.
- → RNA transcription in the cytosol. RNA transcription, encoded by 585517.3.peg.1225 and 585517.3.peg.1334 and 585517.3.peg.1383 and 585517.3.peg.1406 and 585517.3.peg.1813 and 585517.3.peg.1821 and 585517.3.peg.404 and 585517.3.peg.425 and 585517.3.peg.426 and 585517.3.peg.653 and 585517.3.peg.687 and 585517.3.peg.688.
Boundary reactions, cytosol, leaves the system: glycolaldehyde; teichuronic acid (GlcA + GalNac, 45 repeating unit).
Boundary reactions, cytosol, both ways: 4,5-dihydroxy-2,3-pentanedione; Produced biomass; Peptidoglycan polymer (n-1 subunits); 5,6-Dimethylbenzimidazole.
Boundary reactions, extracellular space, both ways: (S)-propane-1,2-diol; Propane-1,3-diol; 4-Aminobenzoate; 5-Fluorouracil; 5-Methyltetrahydrofolate; 7-Aminoclonazepam; chenodeoxycholate; Acetate; Acetaldehyde; Adenine; Adenosylcobalamin; D-alanine; L-alanine; 7-Amino Nitrozepam; L-arabinose; L-arginine; L-asparagine; L-aspartate; Biotin; benzoate; Benzamide; calcium(2+); Cob(I)alamin; Cadmium; Chloramphenicol; Cholate; Chloride; Carbon dioxide; Co2+; cytosine; Cu2+; L-cysteine; Clonazepam; Dextrin; glycochenodeoxycholate; 5,6-Dihydro-5-fluorouracil; Diacetyl; 2-deoxy-D-ribose; Ethanol; 5-Fluorocytosine; Fe2+; Fe3+; Folate; Formate; D-Fructose; Fumarate; D-Galactose; galactitol; glycocholate; D-glucose; D-gluconate; L-glutamine; L-glutamate; Glycine; glycine betaine; Glycerol; Guanine; proton; Water; Hydrogen sulfide; Hg2+; L-histidine; Hypoxanthine; L-isoleucine; potassium; D-lactate; L-lactate; Lactulose; L-leucine; L-lysine; Maltose; mannotriose (beta-1,4); Melibiose; D-Methionine; L-methionine; L-Methionine Sulfoxide; magnesium; Mn2+; Sodium; Nicotinate; Nicotinamide; Nitrosochloramphenicol; Ammonium; NMN; Nitrite; Nitrate; Nitrazepam, Benzalin, Neozepam; O2; Ornithine; Lead; L-phenylalanine; hydrogenphosphate; (R)-Pantothenate; Propanal; 1-Propanol; L-proline; Putrescine; Pyridoxine; Raffinose; D-ribose; Riboflavin; D-serine; L-serine; sulfate; Spermidine; Stachyose; Succinate; Sucrose; Taurine; taurocholate; taurochenodeoxycholate; 5,6,7,8-Tetrahydrofolate; Thiamin; L-threonine; Thymidine; L-tryptophan; L-tyrosine; uracil; L-valine; Xanthine; aldehydo-D-xylose; Zinc; N-acetyl-D-glucosamine; Arbutin; cellobiose; D-Glucosamine; D-Mannose; L-methionine-R-sulfoxide; D-Mannitol; Menaquinone 7; Protoheme; Ubiquinone-8; Salicin; D-glucitol; Siroheme; Trehalose.

Subsystem: Exchange/demand reaction